# Cardiolipin Biosynthesis CL(a-13:0/i-19:0/i-18:0/a-21:0) (SMP0047732, PW048638)

Organism: Homo sapiens
Category: Disease

## Description
Cardiolipin (CL) is an important component of the inner mitochondrial membrane where it constitutes about 20% of the total lipid composition. It is essential for the optimal function of numerous enzymes that are involved in mitochondrial energy metabolism. (Wikipedia) Cardiolipin biosynthesis occurs mainly in the mitochondria, but there also exists an alternative synthesis route for CDP-diacylglycerol that takes place in the endoplasmic reticulum. This second route may supplement this pathway. All membrane-localized enzymes are coloured dark green in the image. First, dihydroxyacetone phosphate (or glycerone phosphate) from glycolysis is used by the cytosolic enzyme glycerol-3-phosphate dehydrogenase [NAD(+)] to synthesize sn-glycerol 3-phosphate. Second, the mitochondrial outer membrane enzyme glycerol-3-phosphate acyltransferase esterifies an acyl-group to the sn-1 position of sn-glycerol 3-phosphate to form 1-acyl-sn-glycerol 3-phosphate (lysophosphatidic acid or LPA). Third, the enzyme 1-acyl-sn-glycerol-3-phosphate acyltransferase converts LPA into phosphatidic acid (PA or 1,2-diacyl-sn-glycerol 3-phosphate) by esterifying an acyl-group to the sn-2 position of the glycerol backbone. PA is then transferred to the inner mitochondrial membrane to continue cardiolipin synthesis. Fourth, magnesium-dependent phosphatidate cytidylyltransferase catalyzes the conversion of PA into CDP-diacylglycerol. Fifth, CDP-diacylglycerol--glycerol-3-phosphate 3-phosphatidyltransferase synthesizes phosphatidylglycerophosphate (PGP). Sixth, phosphatidylglycerophosphatase and protein-tyrosine phosphatase dephosphorylates PGP to form phosphatidylglycerol (PG). Last, cardiolipin synthase catalyzes the synthesis of cardiolipin by transferring a phosphatidyl group from a second CDP-diacylglycerol to PG. It requires a divalent metal cation cofactor. Newly synthesized cardiolipins undergo remodeling, a process carried out by the enzyme tafazzin. A mutated tafazzin gene disrupts this post-synthetic remodeling and causes Barth syndrome (BTHS), an X-linked human disease (PMID: 16973164). BTHS patients seem to lack acyl specificity and consequently, many potential cardiolipin species can exist (PMID: 16226238).

## Steps
1. NADH + Dihydroxyacetone phosphate + Hydrogen Ion => NAD + Glycerol 3-phosphate; catalyst: Glycerol-3-phosphate dehydrogenase [NAD(+)], cytoplasmic (GPD1)
2. Anteisotridecanoyl-CoA + Glycerol 3-phosphate => Coenzyme A + LPA(a-13:0/0:0); catalyst: Glycerol-3-phosphate acyltransferase 1, mitochondrial (GPAM)
3. LPA(a-13:0/0:0) + Isononadecanoyl-CoA => Coenzyme A + PA(a-13:0/i-19:0); catalyst: 1-acyl-sn-glycerol-3-phosphate acyltransferase epsilon (AGPAT5)
4. Cytidine triphosphate + PA(a-13:0/i-19:0) => CDP-DG(a-13:0/i-19:0) + Pyrophosphate; catalyst: Phosphatidate cytidylyltransferase 2 (CDS2); EC 2.7.7.41
5. CDP-DG(a-13:0/i-19:0) + Glycerol 3-phosphate => Cytidine monophosphate + PGP(a-13:0/i-19:0); catalyst: CDP-diacylglycerol--glycerol-3-phosphate 3-phosphatidyltransferase, mitochondrial (PGS1); EC 2.7.8.5
6. Water + PGP(a-13:0/i-19:0) => PG(a-13:0/i-19:0) + Phosphate; catalyst: Phosphatidylglycerophosphatase and protein-tyrosine phosphatase 1 (PTPMT1)
7. PG(a-13:0/i-19:0) + CDP-DG(i-18:0/a-21:0) => Cytidine monophosphate + CL(a-13:0/i-19:0/i-18:0/a-21:0); catalyst: Cardiolipin synthase (CRLS1)

## Linked pathways
Glycolysis via Dihydroxyacetone phosphate

## Proteins
Phosphatidate cytidylyltransferase 2 (CDS2, O95674); Cardiolipin synthase (CRLS1, Q9UJA2); CDP-diacylglycerol--glycerol-3-phosphate 3-phosphatidyltransferase, mitochondrial (PGS1, Q32NB8); Glycerol-3-phosphate acyltransferase 1, mitochondrial (GPAM, Q9HCL2); Glycerol-3-phosphate dehydrogenase [NAD(+)], cytoplasmic (GPD1, P21695); Phosphatidylglycerophosphatase and protein-tyrosine phosphatase 1 (PTPMT1, Q8WUK0); 1-acyl-sn-glycerol-3-phosphate acyltransferase epsilon (AGPAT5, Q9NUQ2)

## Metabolites
Anteisotridecanoyl-CoA; CDP-DG(a-13:0/i-19:0); CDP-DG(i-18:0/a-21:0); CL(a-13:0/i-19:0/i-18:0/a-21:0); Coenzyme A; Cytidine monophosphate; Cytidine triphosphate; Dihydroxyacetone phosphate; Glycerol 3-phosphate; Hydrogen Ion; Isononadecanoyl-CoA; LPA(a-13:0/0:0); NAD; NADH; PA(a-13:0/i-19:0); PG(a-13:0/i-19:0); PGP(a-13:0/i-19:0); Phosphate; Pyrophosphate; Water

## References
PMID 16678169, PMID 21173190, PMID 22409430, PMID 18238778, PMID 16460752, PMID 24549054, PMID 7772607, PMID 14702039, PMID 17974005